One subsystem of AGORA2 Blautia nov ERR2221170, a genome-scale metabolic model of Blautia nov ERR2221170, version 2.01: 5 reactions and 10 genes.

reaction | equation | compartment | EC | gene rule | PMID
glutamate racemase | D-Glutamate <-> L-glutamate | cytosol | 5.1.1.3 | ERR2221170.contigs.RAST.CDS.3217 | -
Glutamine Synthetase | ATP + L-glutamate + Ammonium -> ADP + L-glutamine + proton + hydrogenphosphate | cytosol | 6.3.1.2 | (ERR2221170.contigs.RAST.CDS.2986 or ERR2221170.contigs.RAST.CDS.2374) or ERR2221170.contigs.RAST.CDS.2991 | -
glutaminase | L-glutamine + Water -> L-glutamate + Ammonium | cytosol | 1.4.1.13, 1.4.7.1, 3.5.1.2, 3.5.1.38, 4.3.3.6, 6.3.4.2, 6.3.5.2, 6.3.5.4, 6.3.5.5 | ERR2221170.contigs.RAST.CDS.1177 | -
glutamate dehydrogenase (NADP) | L-glutamate + Water + Nicotinamide adenine dinucleotide phosphate <-> 2-Oxoglutarate + proton + Nicotinamide adenine dinucleotide phosphate - reduced + Ammonium | cytosol | 1.4.1.4 | ERR2221170.contigs.RAST.CDS.2787 | -
L-Glutamate:NADP+ oxidoreductase (transaminating) | 2 L-glutamate + Nicotinamide adenine dinucleotide phosphate <-> 2-Oxoglutarate + L-glutamine + proton + Nicotinamide adenine dinucleotide phosphate - reduced | cytosol | 1.4.1.13 | (ERR2221170.contigs.RAST.CDS.3736 or ERR2221170.contigs.RAST.CDS.2990 or ERR2221170.contigs.RAST.CDS.3058) and ERR2221170.contigs.RAST.CDS.2989 | -

Genes: ERR2221170.contigs.RAST.CDS.2986, ERR2221170.contigs.RAST.CDS.2374, ERR2221170.contigs.RAST.CDS.2991, ERR2221170.contigs.RAST.CDS.2787, ERR2221170.contigs.RAST.CDS.1177, ERR2221170.contigs.RAST.CDS.3736, ERR2221170.contigs.RAST.CDS.2990, ERR2221170.contigs.RAST.CDS.3058, ERR2221170.contigs.RAST.CDS.2989, ERR2221170.contigs.RAST.CDS.3217

Subsystem: Glutamate metabolism